Gut microbiome atlas model msp_0036, a genome-scale metabolic model of Bacteroides eggerthii (metagenomic species pangenome msp_0036): subsystems with one or two reactions
The model file names no subsystems; reactions are grouped by the subsystem or pathway that their identifiers have in BiGG, VMH, KEGG or MetaCyc, so a group may be only a fragment of its pathway.

- H2O + PPi => 2 Phosphate + 2 H+ in the cytosol. Pyrophosphate phosphohydrolase (EC 3.6.1.1), no gene assigned.
Subsystem: (aminomethyl)phosphonate degradation

- 2 Putrescine <=> NH3 + Homospermidine in the cytosol. Putrescine:putrescine 4-aminobutyltransferase (ammonia-forming) (EC 2.5.1.44), no gene assigned.
- NADPH + H+ + Tropinone => NADP + Tropine in the cytosol. pseudotropine:NADP+ 3-oxidoreductase (EC 1.1.1.206, 1.1.1.236), no gene assigned.
Subsystem: Tropane, piperidine and pyridine alkaloid biosynthesis

- NAD + CoA + Pyruvate => NADH + CO2 + Acetyl-CoA in the cytosol. pyruvate:NAD+ 2-oxidoreductase (CoA-acetylating) (EC 1.2.4.1, 1.8.1.4, 2.3.1.12, 1.2.1.51), no gene assigned.
Subsystem: pyruvate fermentation to acetate and lactate I

- 2 O2- => O2 + H2O2 in the cytosol. Superoxide:superoxide oxidoreductase (EC 1.15.1.1), no gene assigned.
Subsystem: superoxide radicals degradation

- H2O + Glucose-1-phosphate => Phosphate + D-Glucose + H+ in the cytosol. D-Glucose-1-phosphate phosphohydrolase (EC 3.1.3.10), no gene assigned.
Subsystem: glucose and glucose-1-phosphate degradation

- H2O + GTP => Formate + H+ + 7,8-Dihydroneopterin 3'-triphosphate in the cytosol. GTP 7,8-8,9-dihydrolase (EC 3.5.4.16), no gene assigned.
Subsystem: superpathway of chorismate metabolism

- MTTL + O-Acetyl-L-homoserine => Acetate + L-Methionine + H+ in the cytosol. O-Acetyl-L-homoserine acetate-lyase (adding methanethiol) (EC 2.5.1.49, 4.2.99.10), no gene assigned.
Subsystem: S-methyl-5-thio-alpha-D-ribose 1-phosphate degradation II

- NADP + D-glucose-6-phosphate <=> NADPH + H+ + 6-phospho-D-glucono-1-5-lactone in the cytosol. D-Glucose-6-phosphate:NADP+ 1-oxoreductase (EC 1.1.1.49), no gene assigned.
Subsystem: pentose phosphate pathway (oxidative branch) I

- ATP + CoA + H+ + Propionate => PPi + AMP + Propionyl-CoA in the cytosol. Propanoate:CoA ligase (AMP-forming) (EC 6.2.1.17, 6.2.1.1), no gene assigned.
Subsystem: beta-alanine biosynthesis II

- Phosphoenolpyruvate + Glycerone => Pyruvate + Glycerone-phosphate in the cytosol. Phosphoenolpyruvate:glycerone phosphotransferase (EC 2.7.1.121), no gene assigned.
Subsystem: glycerol degradation V

- H2O + Choline sulfate => Sulfate + H+ + Choline in the cytosol. Choline sulfate sulfohydrolase (EC 3.1.6.6), no gene assigned.
Subsystem: choline-O-sulfate degradation

- D-fructose-6-phosphate + Glyceraldehyde3-phosphate <=> D-Xylulose5-phosphate + D-Erythrose4-phosphate in the cytosol. D-Fructose 6-phosphate:D-glyceraldehyde-3-phosphate glycolaldehyde (EC 2.2.1.1), no gene assigned.
- Sedoheptulose 1,7-bisphosphate <=> Glycerone-phosphate + D-Erythrose4-phosphate in the cytosol. Sedoheptulose 1,7-bisphosphate D-glyceraldehyde-3-phosphate-lyase (EC 4.1.2.13), no gene assigned.
Subsystem: Carbon fixation in photosynthetic organisms

- CoA + 3-Oxohexanoyl-CoA => Acetyl-CoA + Butyryl-CoA in the cytosol. Acetyl-CoA:acetyl-CoA C-acetyltransferase (EC 2.3.1.9, 2.3.1.16), no gene assigned.
Subsystem: Fatty acid elongation

- HMG-CoA <=> Acetyl-CoA + Acetoacetate in the cytosol. (S)-3-Hydroxy-3-methylglutaryl-CoA acetoacetate-lyase (EC 4.1.3.4), no gene assigned.
- NAD + (R)-3-Hydroxybutanoate <=> NADH + H+ + Acetoacetate in the cytosol. (R)-3-Hydroxybutanoate:NAD+ oxidoreductase (EC 1.1.1.30), no gene assigned.
Subsystem: Synthesis and degradation of ketone bodies

- D-Arabinose5-phosphate <=> D-Ribulose5-phosphate in the cytosol. D-Arabinose-5-phosphate ketol-isomerase (EC 5.3.1.13), no gene assigned.
Subsystem: superpathway of (Kdo)2-lipid A biosynthesis

- UDP-galactose + Undecaprenylphosphate <=> UMP + alpha-D-Galactosyl-diphosphoundecaprenol in the cytosol. UDP galactose:undecaprenyl-phosphate galactose phosphotransferase (EC 2.7.8.6), no gene assigned.
Subsystem: succinoglycan biosynthesis

- D-Arabinose <=> D-Ribulose in the cytosol. D-Arabinose ketol-isomerase (EC 5.3.1.3), no gene assigned.
Subsystem: D-arabinose degradation II

- NADH + H+ + 5-Dehydrogluconate => NAD + GLCN in the cytosol. D-Gluconate:NAD+ 5-oxidoreductase (EC 1.1.1.69), no gene assigned.
- NADPH + H+ + 5-Dehydrogluconate => NADP + GLCN in the cytosol. D-Gluconate:NADP+ 5-oxidoreductase (EC 1.1.1.69), no gene assigned.
Subsystem: L-idonate degradation

- NAD + Phenylcarbinol <=> NADH + H+ + Benzaldehyde in the cytosol. Benzyl alcohol:NAD+ oxidoreductase (EC 1.1.1.90), no gene assigned.
Subsystem: Toluene degradation

- ATP + Sedoheptulose7-phosphate => ADP + Sedoheptulose 1,7-bisphosphate in the cytosol. ATP:Sedoheptulose 7-phosphate 1-phosphotransferase (EC 2.7.1.11), no gene assigned.
Subsystem: sedoheptulose bisphosphate bypass

- Putrescine + Spermidine <=> 1,3-Propanediamine + Homospermidine in the cytosol. Spermidine:putrescine 4-aminobutyltransferase (EC 2.5.1.45, 2.5.1.44), no gene assigned.
Subsystem: homospermidine biosynthesis

- Pyruvate + L-Aspartate4-semialdehyde => 2 H2O + H+ + Dihydrodipicolinate in the cytosol. L-Aspartate-4-semialdehyde hydro-lyase (adding pyruvate and (EC 4.2.1.52), no gene assigned.
Subsystem: L-lysine biosynthesis I

- NADH + H+ + (5Z,13E)-11alpha-Hydroxy-9,15-dioxoprost-13-enoate => NAD + Dinoprostone in the cytosol. (5Z,13E)-(15S)-11alpha,15-Dihydroxy-9-oxoprost-13-enoate:NAD+15- (EC 1.1.1.141), no gene assigned.
Subsystem: arachidonate metabolites biosynthesis

- NADH + H+ + 15-Keto-PGF2a => NAD + PGF2a in the cytosol. (5Z,13E)-(15S)-9alpha,11alpha,15-Trihydroxyprosta-5,13- (EC 1.1.1.196, 1.1.1.141), no gene assigned.
Subsystem: Arachidonic acid metabolism

- NADP + Hg => NADPH + H+ + Hg2+ in the cytosol. Hg:NADP+ oxidoreductase (EC 1.16.1.1), no gene assigned.
Subsystem: phenylmercury acetate degradation

- H2O + Cephalosporin C => Acetate + H+ + Deacetylcephalosporin C in the cytosol. Cephalosporin-C acetylhdrolase (EC 3.1.1.41), no gene assigned.
- H2O + Penam => H+ + Penicilloic acid in the cytosol. Penicillin hydrolase (EC 3.5.2.6), no gene assigned.
Subsystem: Penicillin and cephalosporin biosynthesis

- NADH + H+ + D-Lactaldehyde => NAD + (R)-1,2-Propanediol in the cytosol. (R)-Propane-1,2-diol:NAD+ oxidoreductase (EC 1.1.1.77), no gene assigned.
Subsystem: methylglyoxal degradation VI

- O-Acetyl-L-serine + Selenide <=> Acetate + H+ + Selenocysteine in the cytosol. O3-Acetyl-L-serine acetate-lyase (adding hydrogen sulfide) (EC 2.5.1.47), no gene assigned.
Subsystem: superpathway of seleno-compound metabolism

- H2O + NADP + 2,4-Diaminopentanoate <=> NADPH + NH3 + H+ + 2-Amino-4-oxopentanoate in the cytosol. D-threo-2,4-diaminopentanoate:NADP+ oxidoreductase(phosphorylating) (EC 1.2.1.12, 1.4.1.12), no gene assigned.
Subsystem: D-Arginine and D-ornithine metabolism

- 2-Oxoglutarate + dTDP-4-amino-4,6-dideoxy-D-galactose => L-Glutamate + dTDP-4-oxo-6-deoxy-D-glucose in the cytosol. dTDP-4-amino-4,6-dideoxy-D-galactose:2-oxoglutarate aminotransferase (EC 2.6.1.59, 2.6.1.33), no gene assigned.
- UDP-N-acetylglucosamine + Undecaprenylphosphate <=> UMP + Undecaprenyl diphospho N-acetyl-glucosamine in the cytosol. UDP-N-acetylglucosamine:undecaprenylphosphate N-acetylglucosamine -1-phosphate transferase (EC 2.7.8.33), no gene assigned.
Subsystem: enterobacterial common antigen biosynthesis

- H2O + 3-Ketolactose => beta-D-Glucose + 3-Keto-beta-D-galactose in the cytosol. 3-Ketolactose galactohydrolase (EC 3.2.1.23), no gene assigned.
Subsystem: lactose degradation II

- H2O + beta-D-Glucosyl-2-coumarinate => D-Glucose + 2-Coumarinate in the cytosol. beta-D-Glucosyl-2-coumarinate glucohydrolase (EC 3.2.1.21), no gene assigned.
- S-Adenosyl-L-methionine + 5-Hydroxyferuloyl-CoA <=> S-Adenosyl-homocysteine + H+ + Sinapoyl-CoA in the cytosol. S-adenosyl-L-methionine:caffeoyl-CoA 3-O-methyltransferase (EC 2.1.1.104), no gene assigned.
Subsystem: Phenylpropanoid biosynthesis

- NAD + 2,5-Dichloro-2,5-cyclohexadiene-1,4-diol => NADH + H+ + 2,5-Dichlorohydroquinone in the cytosol. 2,5-dichloro-2,5-cyclohexadiene-1,4-diol:NAD+ oxidoreductase (EC 1.3.1.-), no gene assigned.
- H2O + Chloroacetic acid <=> H+ + Cl- + Glycolate in the cytosol. Chloroacetic acid halidohydrolase (EC 3.8.1.2, 3.8.1.3), no gene assigned.
Subsystem: Chlorocyclohexane and chlorobenzene degradation

- H2O + Acrylamide => NH3 + Acrylate in the cytosol. AMID5 (EC 3.5.1.4), no gene assigned.
- NH3 + PACT => 2 H2O + H+ + Benzyl cyanide in the cytosol. phenylacetonitrile aminohydrolase (EC 3.5.5.1), no gene assigned.
Subsystem: Styrene degradation

- UDP-N-acetyl-D-mannosamine + Undecaprenyl diphospho N-acetyl-glucosamine <=> UDP + N-Acetyl-beta-D-mannosaminyl-1,4-N-acetyl-D- glucosaminyldiphosphoundecaprenol in the cytosol. UDP-N-acetyl-D-mannosamine:N-acetyl-beta-D- (EC 2.4.1.187), no gene assigned.
Subsystem: poly(ribitol phosphate) wall teichoic acid biosynthesis I (B. subtilis)

- NADPH + H+ + Acetoacetyl-CoA => NADP + 3-Hydroxybutanoyl-CoA in the cytosol. (S)-3-Hydroxybutanoyl-CoA:NADP+ oxidoreductase (EC 1.1.1.157), no gene assigned.
Subsystem: acetyl-CoA fermentation to butanoate II

- NADH + FMN + H+ => NAD + FMNH2 in the cytosol. FMNH2:NAD+ oxidoreductase (EC 1.5.1.29), no gene assigned.
- NADPH + FMN + H+ => NADP + FMNH2 in the cytosol. FMNH2:NADP+ oxidoreductase (EC 1.5.1.29), no gene assigned.
Subsystem: Butirosin and neomycin biosynthesis

- H2O + NAD + Perillaldehyde => NADH + 2 H+ + Perillic acid in the cytosol. Aldehyde:NAD+ oxidoreductase (EC 1.2.1.3), no gene assigned.
Subsystem: Limonene and pinene degradation

- ribose-5-phosphate + Aminofructose 6-phosphate => Sedoheptulose7-phosphate + Iminoerythrose 4-phosphate in the cytosol. sedoheptulose-7-phosphate:D-glyceraldehyde-3-phosphate (EC 2.2.1.1), no gene assigned.
Subsystem: Biosynthesis of ansamycins

- H+ + Pyridoxamine phosphate + dTDP 1-ester with (6R)-5,6-dihydro-4-hydroxy-6-methyl-5-oxo-2H-pyran <=> Pyridoxal phosphate + dTDP-3-amino-2,3,6-trideoxy-D-threo-hexopyranos-4-ulose in the cytosol. rxn04480, no gene assigned.
Subsystem: Biosynthesis of vancomycin group antibiotics

- NADH + H+ + 1-Naphthaldehyde => NAD + 1-Naphthalenemethanol in the cytosol. alcohol:NAD+ oxidoreductase (EC 1.1.1.1), no gene assigned.
- NADH + H+ + 2-Naphthaldehyde => NAD + (2-Naphthyl)methanol in the cytosol. alcohol:NAD+ oxidoreductase (EC 1.1.1.1), no gene assigned.
Subsystem: Naphthalene degradation

- NADP + 1,2-Dihydronaphthalene-1,2-diol => NADPH + H+ + 1,2-Naphthalenediol in the cytosol. 1,2-Dihydronaphthalene-1,2-diol dehydrogenase (EC 1.3.1.20), no gene assigned.
- NADH + H+ + Chloral hydrate => H2O + NAD + Trichloroethanol in the cytosol. Trichloroethanol:NAD+ oxidoreductase (EC 1.1.1.1), no gene assigned.
Subsystem: Metabolism of xenobiotics by cytochrome P450

- GDP-4-dehydro-D-rhamnose <=> GDP-4-keto-6-L-deoxygalactose in the cytosol. rxn04865 (EC 1.1.1.271), no gene assigned.
Subsystem: colanic acid building blocks biosynthesis

- NADP + S-(Hydroxymethyl)glutathione => NADPH + H+ + S-Formylglutathione in the cytosol. S-(hydroxymethyl)glutathione:NADP+ oxidoreductase (EC 1.1.1.284), no gene assigned.
Subsystem: formaldehyde oxidation II (glutathione-dependent)

- Phosphate + H+ + 2-alpha-D-Glucosyl-D-glucose <=> D-Glucose + beta-D-Glucose 1-phosphate in the cytosol. 2-alpha-D-glucosyl-D-glucose:phosphate beta-D-glucosyltransferase (EC 2.4.1.230), no gene assigned.
Subsystem: kojibiose degradation

- NAD + Tetrahydropteridine => NADH + H+ + Dihydropteridine in the cytosol. 5,6,7,8-tetrahydropteridine:NADH+ oxidoreductase (EC 1.5.1.34), no gene assigned.
- NADP + Tetrahydropteridine => NADPH + H+ + Dihydropteridine in the cytosol. 5,6,7,8-tetrahydropteridine:NADPH+ oxidoreductase (EC 1.5.1.34), no gene assigned.
Subsystem: tetrahydropteridine recycling

- ATP + CoA + H+ + Myristic acid => PPi + AMP + Myristoyl-CoA in the cytosol. fatty-acid--CoA ligase (tetradecanoate) (EC 6.2.1.3), no gene assigned.
Subsystem: long-chain fatty acid activation

- NAD + H2 => NADH + H+ in the cytosol. Hydrogen:NAD+ oxidoreductase (EC 1.12.1.2), no gene assigned.
Subsystem: hydrogen oxidation II (aerobic, NAD)

- GDP-mannose + Dolichyl phosphate <=> GDP + Dolichyl phosphate D-mannose in the cytosol. GDPmannose:dolichyl-phosphate O-beta-D-mannosyltransferase (EC 2.4.1.83), no gene assigned.
Subsystem: N-Glycan biosynthesis

- S-Ribosylhomocysteine => Homocysteine + 4-5-dihydroxy-2-3-pentanedione in the cytosol. S-(5-deoxy-D-ribos-5-yl)-L-homocysteine homocysteine-lyase (EC 4.4.1.21), no gene assigned.
Subsystem: S-adenosyl-L-methionine cycle I

- Acyl-CoA + 1-Alkyl-sn-glycero-3-phosphate => CoA + 2-Acyl-1-alkyl-sn-glycero-3-phosphate in the cytosol. Acetyl-CoA:1-alkyl-sn-glycero-3-phosphate 2-O-acetyltransferase (EC 2.3.1.51), no gene assigned.
Subsystem: Ether lipid metabolism

- CDP-abequose + D-Mannosyl-L-rhamnosyl-D-galactose-1-diphospholipid <=> CDP + D-Abequosyl-D-mannosyl-rhamnosyl-D-galactose-1-diphospholipid in the cytosol. CDPabequose:D-mannosyl-L-rhamnosyl-D-galactose-1-diphospholipid (EC 2.4.1.60), no gene assigned.
Subsystem: Salmonella enterica serotype O:4 O antigen biosynthesis (group B1)

- H2O + GM1 => Galactose + GM2 in the cytosol. D-Galactosyl-N-acetyl-D-galactosaminyl-(N-acetylneuraminyl)-D- (EC 3.2.1.23), no gene assigned.
- H2O + GM2 => N-Acetyl-D-chondrosamine + GM3 in the cytosol. N-Acetyl-D-galactosaminyl-(N-acetylneuraminyl)-D-galactosyl-D- (EC 3.2.1.52), no gene assigned.
Subsystem: Glycosphingolipid biosynthesis - ganglio series

- NADP + H2 => NADPH + H+ in the cytosol. hydrogen:NADP+ oxidoreductase (EC 1.12.1.2), no gene assigned.
Subsystem: hydrogen oxidation III (anaerobic, NADP)

- 2 ATP + NH3 + H2CO3 => 2 ADP + Phosphate + H+ + Carbamoylphosphate in the cytosol. rxn07456 (EC 6.3.5.5), no gene assigned.
Subsystem: UREA CYCLE

- H2O + Ala-Ala <=> 2 D-Alanine in the cytosol. D-Ala-D-Ala dipeptidase (EC 3.4.13.22, 3.4.17.14), no gene assigned.
Subsystem: vancomycin resistance I

- NADPH + H+ + 3-Oxostearoyl-CoA => NADP + 3-Hydroxystearoyl-CoA in the cytosol. rxn07573 (EC 1.1.1.-), no gene assigned.
Subsystem: Biosynthesis of unsaturated fatty acids

- NAD + CoA + 2-Oxoglutarate => NADH + CO2 + Succinyl-CoA in the cytosol. 2-Oxogluterate dehydrogenase (EC 1.2.4.2, 1.8.1.4, 2.3.1.61), no gene assigned.
Subsystem: superpathway of cytosolic glycolysis (plants), pyruvate dehydrogenase and TCA cycle

- NADH + H+ + (2E)-Hexadecenoyl-[acp] => NAD + Palmitoyl-ACP in the cytosol. enoyl-[acyl-carrier-protein] reductase (NADH) (n-C16:0) (EC 1.3.1.9), no gene assigned.
- H2O + Palmitoyl-ACP => H+ + Palmitate + ACP in the cytosol. fatty-acyl-ACP hydrolase (EC 3.1.2.14), no gene assigned.
Subsystem: superpathway of fatty acid biosynthesis II (plant)

- NADPH + H+ + (2E)-Hexadecenoyl-[acp] => NADP + Palmitoyl-ACP in the cytosol. enoyl-[acyl-carrier-protein] reductase (NADPH) (n-C16:0) (EC 1.3.1.10), no gene assigned.
Subsystem: palmitate biosynthesis I (animals and fungi)

- NADPH + H+ + 2-Aceto-2-hydroxybutanoate => NADP + 2,3-Dihydroxy-3-methylvalerate in the cytosol. ketol-acid reductoisomerase (2-Acetolactate) (EC 1.1.1.86), no gene assigned.
Subsystem: superpathway of branched chain amino acid biosynthesis

- D-Lactate + Ubiquinone-8 => Pyruvate + Ubiquinol-8 in the cytosol. D-lactate dehydrogenase (EC 1.1.2.4), no gene assigned.
Subsystem: superpathway of methylglyoxal degradation

- Acetyl-CoA + Spermidine => CoA + H+ + N1-Acetylspermidine in the cytosol. Spermidine acetyltransferase (EC 2.3.1.57), no gene assigned.
Subsystem: spermine and spermidine degradation I

- Glycerol-3-phosphate + strcoa => CoA + 1-octadecanoyl-sn-glycerol 3-phosphate in the cytosol. stearoyl-glycerol-3-phosphate O-acyltransferase (EC 2.3.1.15), no gene assigned.
Subsystem: superpathway of phospholipid biosynthesis I (bacteria)

- H2O + Luteolin 7-O-[beta-D-glucuronosyl-(1->2)-beta-D-glucuronide]-4'-O-beta-D- glucuronide => Glucuronate + Luteolin 7-O-beta-D-diglucuronide in the cytosol. beta-D-glucuronoside glucuronosohydrolase (EC 3.2.1.31), no gene assigned.
Subsystem: Flavone and flavonol biosynthesis

- NADPH + H+ + 1,5-Anhydro-D-fructose => NADP + 1,5-Anhydro-D-mannitol in the cytosol. 1,5-anhydro-D-mannitol:NADP+ oxidoreductase (EC 1.1.1.292), no gene assigned.
Subsystem: 1,5-anhydrofructose degradation

- H2O + O2 + S-Sulfanylglutathione => GSH + Sulfite in the cytosol. S-sulfanylglutathione:oxygen oxidoreductase (EC 1.13.11.18), no gene assigned.
Subsystem: sulfide oxidation III (persulfide dioxygenase)

- NADP + L-Sorbosonate <=> NADPH + H+ + 2,5-diketo-D-gluconate in the cytosol. 2-dehydro-L-idonate:NADP+ 5-oxidoreductase (EC 1.1.1.274), no gene assigned.
Subsystem: ketogluconate metabolism

- ADP [cytosol] + Phosphate [cytosol] + 4 H+ [extracellularC] => H2O [cytosol] + ATP [cytosol] + 3 H+ [cytosol]. ATP synthase (four protons for one ATP) (periplasm) (EC 3.6.3.14, 7.1.2.2), no gene assigned.
Subsystem: ATP biosynthesis

- ADP + Phosphate + Isovaleryl-CoA => ATP + CoA + Isovaleric acid in the cytosol. 4-Methyl-2-oxopentanoate:NAD+ oxidoreductase (EC 1.2.1.25), no gene assigned.
Subsystem: L-leucine degradation I